One subsystem of Generated by homology with MetaCyc database (JunGeng/Microbiota-D3), a genome-scale metabolic model of Bilophila wadsworthia ATCC 49260: 5 reactions and 7 genes.

1. gallate decarboxylase, EC 4.1.1.59
   gallate + H+ ⇌ CO2 + pyrogallol  (system)
   Genes: WP_029434795.1

2. acetate kinase, EC 2.7.2.1
   acetate + ATP ⇌ acetyl phosphate + ADP  (system)
   Genes: WP_005027014.1 or WCP94_RS14875 [WP_016361012.1]

3. phosphate acetyltransferase;phosphotransacetylase, EC 2.3.1.8
   acetyl-CoA + phosphate ⇌ acetyl phosphate + CoA  (system)
   Genes: WP_029434922.1 or WP_029436478.1

4. butyryl-CoA dehydrogenase;butanoyl-CoA dehydrogenase, EC 1.3.8.1
   butanoyl-CoA + ETF-Oxidized + H+ ⇌ crotonyl-CoA + ETF-Reduced  (system)
   Genes: WP_029434515.1
   Evidence: PMID 13130521, 13319294, 13130522, 7601336

5. crotonyl-CoA hydratase;(S)-3-hydroxybutanoyl-CoA hydratase;crotonase;(S)-3-hydroxybutanoyl-CoA hydro-lyase (crotonoyl-CoA-forming);3-hydroxybutyryl-CoA dehydratase, EC 4.2.1.150
   (S)-3-hydroxybutanoyl-CoA ⇌ crotonyl-CoA + H2O  (system)
   Genes: WP_029434516.1

Subsystem: gallate degradation III (anaerobic)